Organism: Mus musculus
Category: Metabolic
Propagated by homology from PW040911

Summary:
A triglyceride (TG, triacylglycerol, TAG, or triacylglyceride) is an ester derived from glycerol and three fatty acids. Triglycerides are the main constituents of body fat in humans and other animals, as well as vegetable fat. They are also present in the blood to enable the bidirectional transference of adipose fat and blood glucose from the liver, and are a major component of human skin oils (Wikipedia). De novo biosynthesis of triglycerides is also known as the phosphatidic acid pathway, and it is mainly associated with the liver and adipose tissue. All membrane-localized enzymes are coloured dark green in the image. First, dihydroxyacetone phosphate (or glycerone phosphate) from glycolysis is used by the cytosolic enzyme glycerol-3-phosphate dehydrogenase [NAD(+)] to synthesize sn-glycerol 3-phosphate. Second, the mitochondrial outer membrane enzyme glycerol-3-phosphate acyltransferase esterifies an acyl-group to the sn-1 position of sn-glycerol 3-phosphate to form 1-acyl-sn-glycerol 3-phosphate (lysophosphatidic acid or LPA). The next three steps are localized to the endoplasmic reticulum membrane. The enzyme 1-acyl-sn-glycerol-3-phosphate acyltransferase converts LPA into phosphatidic acid (1,2-diacyl-sn-glycerol 3-phosphate) by esterifying an acyl-group to the sn-2 position of the glycerol backbone. Next, magnesium-dependent phosphatidate phosphatase catalyzes the conversion of phosphatidic acid into diacylglycerol. Last, the enzyme diacylglycerol O-acyltransferase synthesizes triacylglycerol from diacylglycerol and a fatty acyl-CoA.

Proteins:
Diacylglycerol O-acyltransferase 1 (Dgat1, Q9Z2A7); Glycerol-3-phosphate acyltransferase 1, mitochondrial (Gpam, Q61586); Phosphatidate phosphatase LPIN1 (Lpin1, Q91ZP3); 1-acyl-sn-glycerol-3-phosphate acyltransferase beta (Agpat2, Q8K3K7); Glycerol-3-phosphate dehydrogenase [NAD(+)], cytoplasmic (Gpd1, P13707)

Metabolites:
Coenzyme A; DG(i-20:0/16:0/0:0); Dihydroxyacetone phosphate; Glycerol 3-phosphate; Hydrogen Ion; Isoeicosanoyl-CoA; Isononadecanoyl-CoA; LPA(i-20:0/0:0); NAD; NADH; PA(i-20:0/16:0); Palmityl-CoA; Phosphate; TG(i-20:0/16:0/i-19:0); Water

Reactions and transport:
1. NADH + Dihydroxyacetone phosphate + Hydrogen Ion => NAD + Glycerol 3-phosphate; enzyme: Glycerol-3-phosphate dehydrogenase [NAD(+)], cytoplasmic (Gpd1)
2. Isoeicosanoyl-CoA + Glycerol 3-phosphate => Coenzyme A + LPA(i-20:0/0:0); enzyme: Glycerol-3-phosphate acyltransferase 1, mitochondrial (Gpam)
3. Transport: LPA(i-20:0/0:0) [Mitochondrial Outer Membrane] => LPA(i-20:0/0:0) [Endoplasmic Reticulum Membrane]
4. LPA(i-20:0/0:0) + Palmityl-CoA => Coenzyme A + PA(i-20:0/16:0); enzyme: 1-acyl-sn-glycerol-3-phosphate acyltransferase beta (Agpat2)
5. PA(i-20:0/16:0) + Water => DG(i-20:0/16:0/0:0) + Phosphate; enzyme: Phosphatidate phosphatase LPIN1 (Lpin1)
6. Isononadecanoyl-CoA + DG(i-20:0/16:0/0:0) => Coenzyme A + TG(i-20:0/16:0/i-19:0); enzyme: Diacylglycerol O-acyltransferase 1 (Dgat1)

Linked pathways:
Glycolysis via Dihydroxyacetone phosphate

References:
PMID 8944226

Pathway: De Novo Triacylglycerol Biosynthesis TG(i-20:0/16:0/i-19:0) (SMP0103793, PW104833)